A KEGG organism pathway
Organism: Verrucomicrobium sp. GAS474 (Prokaryotes > Bacteria > Verrucomicrobiota > Verrucomicrobium)
Derived from the reference map by orthology, which does not show that the pathway is active here.

Reaction sequence 1
(1) beta-D-Glucose 6-phosphate => D-Glucono-1,5-lactone 6-phosphate. beta-D-Glucose 6-phosphate + NADP+ <=> D-Glucono-1,5-lactone 6-phosphate + NADPH + H+ (R02736, EC 1.1.1.363, 1.1.1.49). Catalysed by glucose-6-phosphate 1-dehydrogenase: SAMN05444156_2715. Alternatively: beta-D-Glucose 6-phosphate + NAD+ <=> D-Glucono-1,5-lactone 6-phosphate + NADH + H+ (R10907, EC 1.1.1.363). Catalysed by glucose-6-phosphate 1-dehydrogenase: SAMN05444156_2715.
(2) D-Glucono-1,5-lactone 6-phosphate => 6-Phospho-D-gluconate. D-Glucono-1,5-lactone 6-phosphate + H2O <=> 6-Phospho-D-gluconate (R02035, EC 3.1.1.31). Catalysed by 6-phosphogluconolactonase: SAMN05444156_0072; 6-phosphogluconolactonase: SAMN05444156_0354.
(3) 6-Phospho-D-gluconate => D-Ribulose 5-phosphate. 6-Phospho-D-gluconate + NADP+ <=> D-Ribulose 5-phosphate + CO2 + NADPH + H+ (R01528, EC 1.1.1.44). Catalysed by 6-phosphogluconate dehydrogenase: SAMN05444156_2714. Alternatively: 6-Phospho-D-gluconate + NAD+ <=> D-Ribulose 5-phosphate + CO2 + NADH + H+ (R10221, EC 1.1.1.343). Catalysed by 6-phosphogluconate dehydrogenase: SAMN05444156_2714.
(4) D-Ribulose 5-phosphate <=> D-Xylulose 5-phosphate (R01529, EC 5.1.3.1). Catalysed by ribulose-phosphate 3-epimerase: SAMN05444156_2982.
(5) From the product of step 3: D-Ribulose 5-phosphate <=> D-Ribose 5-phosphate. D-Ribose 5-phosphate <=> D-Ribulose 5-phosphate (R01056, EC 5.3.1.6). Catalysed by ribose 5-phosphate isomerase B: SAMN05444156_2492, SAMN05444156_2958.
(6) D-Ribose 5-phosphate + D-Xylulose 5-phosphate <=> Sedoheptulose 7-phosphate + D-Glyceraldehyde 3-phosphate. Sedoheptulose 7-phosphate + D-Glyceraldehyde 3-phosphate <=> D-Ribose 5-phosphate + D-Xylulose 5-phosphate (R01641, EC 2.2.1.1). Catalysed by transketolase: SAMN05444156_0662.
(7) Sedoheptulose 7-phosphate + D-Glyceraldehyde 3-phosphate <=> D-Erythrose 4-phosphate + D-Fructose 6-phosphate (R08575, EC 2.2.1.2). Catalysed by transaldolase: SAMN05444156_2582.
(8) D-Erythrose 4-phosphate + D-Xylulose 5-phosphate <=> D-Fructose 6-phosphate + D-Glyceraldehyde 3-phosphate. D-Fructose 6-phosphate + D-Glyceraldehyde 3-phosphate <=> D-Erythrose 4-phosphate + D-Xylulose 5-phosphate (R01067, EC 2.2.1.1). Catalysed by transketolase: SAMN05444156_0662.
(9) D-Fructose 6-phosphate <=> alpha-D-Glucose 6-phosphate. alpha-D-Glucose 6-phosphate <=> D-Fructose 6-phosphate (R13199, EC 5.3.1.9). Catalysed by glucose-6-phosphate isomerase: SAMN05444156_1593, SAMN05444156_2497; glucose-6-phosphate isomerase, archaeal: SAMN05444156_1267.
(10) alpha-D-Glucose 6-phosphate <=> beta-D-Glucose 6-phosphate (R02739, EC 5.3.1.9). Catalysed by glucose-6-phosphate isomerase: SAMN05444156_1593, SAMN05444156_2497; glucose-6-phosphate isomerase, archaeal: SAMN05444156_1267.

Reaction sequence 2
(1) alpha-D-Glucose => alpha-D-Glucose 6-phosphate. Polyphosphate + alpha-D-Glucose <=> Polyphosphate + alpha-D-Glucose 6-phosphate (R02189, EC 2.7.1.63). Catalysed by polyphosphate glucokinase: SAMN05444156_2298.
(2) alpha-D-Glucose 6-phosphate <=> D-Fructose 6-phosphate. Reaction R13199 (SAMN05444156_1593, SAMN05444156_2497, SAMN05444156_1267), as in step 9 of reaction sequence 1.
(3) D-Fructose 6-phosphate => D-Fructose 1,6-bisphosphate. ATP + D-Fructose 6-phosphate <=> ADP + D-Fructose 1,6-bisphosphate (R00756, EC 2.7.1.11). Catalysed by 6-phosphofructokinase 1: SAMN05444156_0230; ATP-dependent phosphofructokinase / diphosphate-dependent phosphofructokinase: SAMN05444156_2578.
(4) D-Fructose 1,6-bisphosphate <=> Glycerone phosphate + D-Glyceraldehyde 3-phosphate (R01068, EC 4.1.2.13). Catalysed by fructose-bisphosphate aldolase, class I: SAMN05444156_2498; fructose-bisphosphate aldolase, class II: SAMN05444156_1475.
(5) Glycerone phosphate <=> D-Glyceraldehyde 3-phosphate. D-Glyceraldehyde 3-phosphate <=> Glycerone phosphate (R01015, EC 5.3.1.1). Catalysed by triosephosphate isomerase (TIM): SAMN05444156_2655.
(6) D-Glyceraldehyde 3-phosphate <=> 3-Phospho-D-glyceroyl phosphate. D-Glyceraldehyde 3-phosphate + Orthophosphate + NAD+ <=> 3-Phospho-D-glyceroyl phosphate + NADH + H+ (R01061, EC 1.2.1.12). Catalysed by glyceraldehyde 3-phosphate dehydrogenase (phosphorylating): SAMN05444156_2657.
(7) 3-Phospho-D-glyceroyl phosphate <=> 3-Phospho-D-glycerate. ATP + 3-Phospho-D-glycerate <=> ADP + 3-Phospho-D-glyceroyl phosphate (R01512, EC 2.7.2.3). Catalysed by phosphoglycerate kinase: SAMN05444156_2656.
(8) 3-Phospho-D-glycerate <=> 2-Phospho-D-glycerate. 2-Phospho-D-glycerate <=> 3-Phospho-D-glycerate (R01518, EC 5.4.2.12). Catalysed by 2,3-bisphosphoglycerate-independent phosphoglycerate mutase: SAMN05444156_2959.
(9) 2-Phospho-D-glycerate <=> Phosphoenolpyruvate. 2-Phospho-D-glycerate <=> Phosphoenolpyruvate + H2O (R00658, EC 4.2.1.11). Catalysed by enolase 1/2/3: SAMN05444156_2533.
(10) Phosphoenolpyruvate => Pyruvate. ATP + Pyruvate <=> ADP + Phosphoenolpyruvate (R00200, EC 2.7.1.40). Catalysed by pyruvate kinase: SAMN05444156_0403, SAMN05444156_1800.

Reaction sequence 3
(1) Acetyl-CoA + Oxaloacetate <=> Citrate. Citrate + CoA <=> Acetyl-CoA + H2O + Oxaloacetate (R00351, EC 2.3.3.1, 2.3.3.5). Catalysed by citrate synthase: SAMN05444156_2030.
(2) Citrate => Isocitrate. Citrate <=> cis-Aconitate + H2O (R01325, EC 4.2.1.3). Catalysed by aconitate hydratase: SAMN05444156_2336. Then: Isocitrate <=> cis-Aconitate + H2O (R01900, EC 4.2.1.3). Catalysed by aconitate hydratase: SAMN05444156_2336. Alternatively: Citrate <=> Isocitrate (R01324, EC 4.2.1.3). Catalysed by aconitate hydratase: SAMN05444156_2336.
(3) Isocitrate => 2-Oxoglutarate. Isocitrate + NADP+ <=> Oxalosuccinate + NADPH + H+ (R01899, EC 1.1.1.42). Catalysed by isocitrate dehydrogenase: SAMN05444156_2010. Then: Oxalosuccinate <=> 2-Oxoglutarate + CO2 (R00268, EC 1.1.1.42). Catalysed by isocitrate dehydrogenase: SAMN05444156_2010. Alternatively: Isocitrate + NADP+ <=> 2-Oxoglutarate + CO2 + NADPH + H+ (R00267, EC 1.1.1.42). Catalysed by isocitrate dehydrogenase: SAMN05444156_2010.
(4) 2-Oxoglutarate + Enzyme N6-(lipoyl)lysine => [Dihydrolipoyllysine-residue succinyltransferase] S-succinyldihydrolipoyllysine. 2-Oxoglutarate + Thiamin diphosphate <=> 3-Carboxy-1-hydroxypropyl-ThPP + CO2 (R00621, EC 1.2.4.2). Catalysed by 2-oxoglutarate dehydrogenase E1 component: SAMN05444156_1598. Then: 3-Carboxy-1-hydroxypropyl-ThPP + Enzyme N6-(lipoyl)lysine <=> [Dihydrolipoyllysine-residue succinyltransferase] S-succinyldihydrolipoyllysine + Thiamin diphosphate (R03316, EC 1.2.4.2). Catalysed by 2-oxoglutarate dehydrogenase E1 component: SAMN05444156_1598. Alternatively: 2-Oxoglutarate + Enzyme N6-(lipoyl)lysine <=> [Dihydrolipoyllysine-residue succinyltransferase] S-succinyldihydrolipoyllysine + CO2 (R01700, EC 1.2.4.2). Catalysed by 2-oxoglutarate dehydrogenase E1 component: SAMN05444156_1598.
(5) [Dihydrolipoyllysine-residue succinyltransferase] S-succinyldihydrolipoyllysine => Succinyl-CoA + Enzyme N6-(dihydrolipoyl)lysine. Succinyl-CoA + Enzyme N6-(dihydrolipoyl)lysine <=> CoA + [Dihydrolipoyllysine-residue succinyltransferase] S-succinyldihydrolipoyllysine (R02570, EC 2.3.1.61). Catalysed by 2-oxoglutarate dehydrogenase E2 component (dihydrolipoamide succinyltransferase): SAMN05444156_1599.
(6) Enzyme N6-(dihydrolipoyl)lysine => Enzyme N6-(lipoyl)lysine. Enzyme N6-(dihydrolipoyl)lysine + NAD+ <=> Enzyme N6-(lipoyl)lysine + NADH + H+ (R07618, EC 1.8.1.4). Catalysed by dihydrolipoyl dehydrogenase: SAMN05444156_0683, SAMN05444156_1601.
(7) Succinyl-CoA <=> Succinate. ATP + Succinate + CoA <=> ADP + Orthophosphate + Succinyl-CoA (R00405, EC 6.2.1.5). Catalysed by succinyl-CoA synthetase alpha subunit: SAMN05444156_2029; succinyl-CoA synthetase beta subunit: SAMN05444156_2028.
(8) Succinate <=> Fumarate. Quinone + Succinate <=> Hydroquinone + Fumarate (R02164, EC 1.3.5.1). Catalysed by succinate dehydrogenase flavoprotein subunit: SAMN05444156_3172; succinate dehydrogenase iron-sulfur subunit: SAMN05444156_3173; succinate dehydrogenase cytochrome b subunit: SAMN05444156_3171.
(9) Fumarate <=> (S)-Malate. (S)-Malate <=> Fumarate + H2O (R01082, EC 4.2.1.2). Catalysed by fumarate hydratase subunit alpha: SAMN05444156_1146; fumarate hydratase subunit beta: SAMN05444156_1145.
(10) (S)-Malate => Oxaloacetate. (S)-Malate + NAD+ <=> Oxaloacetate + NADH + H+ (R00342, EC 1.1.1.37). Catalysed by malate dehydrogenase: SAMN05444156_1398. Alternatively: (S)-Malate + Quinone <=> Oxaloacetate + Hydroquinone (R00361, EC 1.1.5.4). Catalysed by malate dehydrogenase (quinone): SAMN05444156_0254.

Reaction sequence 4
(1) Glycine + Lipoylprotein <=> [Protein]-S8-aminomethyldihydrolipoyllysine + CO2 (R03425, EC 1.4.4.2). Catalysed by glycine cleavage system P protein (glycine dehydrogenase): SAMN05444156_2699; glycine cleavage system P protein (glycine dehydrogenase) subunit 1: SAMN05444156_2698.
(2) [Protein]-S8-aminomethyldihydrolipoyllysine + Tetrahydrofolate <=> Dihydrolipoylprotein + 5,10-Methylenetetrahydrofolate + Ammonia (R04125, EC 2.1.2.10). Catalysed by glycine cleavage system T protein (aminomethyltransferase): SAMN05444156_2701.
(3) Dihydrolipoylprotein => Lipoylprotein. Dihydrolipoylprotein + NAD+ <=> Lipoylprotein + NADH + H+ (R03815, EC 1.8.1.4). Catalysed by dihydrolipoyl dehydrogenase: SAMN05444156_0683, SAMN05444156_1601.
(4) From the substrate of step 2: Glycine + Tetrahydrofolate => Ammonia + 5,10-Methylenetetrahydrofolate. Glycine + Tetrahydrofolate + NAD+ <=> 5,10-Methylenetetrahydrofolate + Ammonia + CO2 + NADH + H+ (R01221, EC 1.4.1.27). Catalysed by glycine cleavage system P protein (glycine dehydrogenase): SAMN05444156_2699; glycine cleavage system P protein (glycine dehydrogenase) subunit 1: SAMN05444156_2698; dihydrolipoyl dehydrogenase: SAMN05444156_0683, SAMN05444156_1601; glycine cleavage system T protein (aminomethyltransferase): SAMN05444156_2701; glycine cleavage system H protein: SAMN05444156_2700.

Reaction sequence 5
(1) L-Serine => O-Acetyl-L-serine. L-Serine + Acetyl-CoA <=> O-Acetyl-L-serine + CoA (R00586, EC 2.3.1.30). Catalysed by serine O-acetyltransferase: SAMN05444156_1327, SAMN05444156_2091.
(2) O-Acetyl-L-serine + Hydrogen sulfide => L-Cysteine. O-Acetyl-L-serine + Hydrogen sulfide <=> L-Cysteine + Acetate (R00897, EC 2.5.1.47). Catalysed by cysteine synthase: SAMN05444156_1745.

Reaction sequence 6
(1) Acetyl-CoA <=> Acetyl phosphate. Acetyl-CoA + Orthophosphate <=> CoA + Acetyl phosphate (R00230, EC 2.3.1.8). Catalysed by phosphate acetyltransferase: SAMN05444156_1051.
(2) Acetyl phosphate <=> Acetate. ATP + Acetate <=> ADP + Acetyl phosphate (R00315, EC 2.7.2.1). Catalysed by acetate kinase: SAMN05444156_2512.

Reaction sequence 7 (genes listed for only part of it)
(1) CO2 + D-Ribulose 1,5-bisphosphate => 3-Phospho-D-glycerate. Reaction R00024. No gene is listed for this step.
(2) 3-Phospho-D-glycerate <=> 3-Phospho-D-glyceroyl phosphate. Reaction R01512 (SAMN05444156_2656), as in step 7 of reaction sequence 2.
(3) 3-Phospho-D-glyceroyl phosphate <=> D-Glyceraldehyde 3-phosphate. Reaction R01061 (SAMN05444156_2657), as in step 6 of reaction sequence 2.
(4) D-Glyceraldehyde 3-phosphate <=> Glycerone phosphate. Reaction R01015 (SAMN05444156_2655), as in step 5 of reaction sequence 2.
(5) D-Glyceraldehyde 3-phosphate + Glycerone phosphate <=> D-Fructose 1,6-bisphosphate. Reaction R01068 (SAMN05444156_2498, SAMN05444156_1475), as in step 4 of reaction sequence 2.
(6) D-Fructose 1,6-bisphosphate => D-Fructose 6-phosphate. D-Fructose 1,6-bisphosphate + H2O <=> D-Fructose 6-phosphate + Orthophosphate (R00762, EC 3.1.3.11). Catalysed by fructose-1,6-bisphosphatase II: SAMN05444156_0592.
(7) D-Fructose 6-phosphate + D-Glyceraldehyde 3-phosphate <=> D-Erythrose 4-phosphate + D-Xylulose 5-phosphate. Reaction R01067 (SAMN05444156_0662), as in step 8 of reaction sequence 1.
(8) D-Erythrose 4-phosphate + Glycerone phosphate => Sedoheptulose 1,7-bisphosphate. Sedoheptulose 1,7-bisphosphate <=> Glycerone phosphate + D-Erythrose 4-phosphate (R01829, EC 4.1.2.13). Catalysed by fructose-bisphosphate aldolase, class I: SAMN05444156_2498; fructose-bisphosphate aldolase, class II: SAMN05444156_1475.
(9) From the product of step 7: D-Erythrose 4-phosphate + D-Fructose 6-phosphate <=> Sedoheptulose 7-phosphate + D-Glyceraldehyde 3-phosphate. Reaction R08575 (SAMN05444156_2582), as in step 7 of reaction sequence 1.
(10) From the product of step 8: Sedoheptulose 1,7-bisphosphate => Sedoheptulose 7-phosphate. Reaction R01845. No gene is listed for this step.
(11) Sedoheptulose 7-phosphate + D-Glyceraldehyde 3-phosphate <=> D-Ribose 5-phosphate + D-Xylulose 5-phosphate. Reaction R01641 (SAMN05444156_0662), as in step 6 of reaction sequence 1.
(12) D-Ribose 5-phosphate <=> D-Ribulose 5-phosphate. Reaction R01056 (SAMN05444156_2492, SAMN05444156_2958), as in step 5 of reaction sequence 1.
(13) From the product of step 11: D-Xylulose 5-phosphate <=> D-Ribulose 5-phosphate. Reaction R01529 (SAMN05444156_2982), as in step 4 of reaction sequence 1.
(14) D-Ribulose 5-phosphate => D-Ribulose 1,5-bisphosphate. Reaction R01523. No gene is listed for this step.

Reaction sequence 8 (genes listed for only part of it)
(1) D-Gluconic acid => 2-Dehydro-3-deoxy-D-gluconate. Reaction R01538. No gene is listed for this step.
(2) 2-Dehydro-3-deoxy-D-gluconate => 2-Dehydro-3-deoxy-6-phospho-D-gluconate. ATP + 2-Dehydro-3-deoxy-D-gluconate <=> ADP + 2-Dehydro-3-deoxy-6-phospho-D-gluconate (R01541, EC 2.7.1.45). Catalysed by 2-dehydro-3-deoxygluconokinase: SAMN05444156_0096.
(3) 2-Dehydro-3-deoxy-6-phospho-D-gluconate <=> D-Glyceraldehyde 3-phosphate + Pyruvate (R05605, EC 4.1.2.14). Catalysed by 2-dehydro-3-deoxyphosphogluconate aldolase / (4S)-4-hydroxy-2-oxoglutarate aldolase: SAMN05444156_0095, SAMN05444156_1275.
(4) D-Glyceraldehyde 3-phosphate <=> 3-Phospho-D-glyceroyl phosphate. Reaction R01061 (SAMN05444156_2657), as in step 6 of reaction sequence 2.
(5) 3-Phospho-D-glyceroyl phosphate <=> 3-Phospho-D-glycerate. Reaction R01512 (SAMN05444156_2656), as in step 7 of reaction sequence 2.

Further reactions
* Acetyl-CoA => Malonyl-CoA. ATP + Acetyl-CoA + HCO3- <=> ADP + Orthophosphate + Malonyl-CoA (R00742, EC 6.4.1.2). Catalysed by acetyl-CoA carboxylase, biotin carboxylase subunit: SAMN05444156_2415; acetyl-CoA carboxylase carboxyl transferase subunit alpha: SAMN05444156_3164; acetyl-CoA carboxylase carboxyl transferase subunit beta: SAMN05444156_3167; acetyl-CoA carboxylase biotin carboxyl carrier protein: SAMN05444156_2414.
* Acetoacetyl-CoA <=> Acetyl-CoA. 2 Acetyl-CoA <=> CoA + Acetoacetyl-CoA (R00238, EC 2.3.1.9). Catalysed by acetyl-CoA C-acetyltransferase: SAMN05444156_3130.
* Phosphoenolpyruvate => Oxaloacetate. Orthophosphate + Oxaloacetate <=> H2O + Phosphoenolpyruvate + CO2 (R00345, EC 4.1.1.31). Catalysed by phosphoenolpyruvate carboxylase: SAMN05444156_1441.
* Glycine => L-Serine. 5,10-Methylenetetrahydrofolate + Glycine + H2O <=> Tetrahydrofolate + L-Serine (R00945, EC 2.1.2.1). Catalysed by glycine hydroxymethyltransferase: SAMN05444156_1647.
* Acetate => Acetyl-CoA. ATP + Acetate + CoA <=> AMP + Diphosphate + Acetyl-CoA (R00235, EC 6.2.1.1). Catalysed by acetyl-CoA synthetase: SAMN05444156_0527.
* 10-Formyltetrahydrofolate => 5,10-Methenyltetrahydrofolate. 5,10-Methenyltetrahydrofolate + H2O <=> 10-Formyltetrahydrofolate + H+ (R01655, EC 3.5.4.9). Catalysed by methylenetetrahydrofolate dehydrogenase (NADP+) / methenyltetrahydrofolate cyclohydrolase: SAMN05444156_1828.
* 5,10-Methenyltetrahydrofolate => 5,10-Methylenetetrahydrofolate. 5,10-Methylenetetrahydrofolate + NADP+ <=> 5,10-Methenyltetrahydrofolate + NADPH (R01220, EC 1.5.1.5). Catalysed by methylenetetrahydrofolate dehydrogenase (NADP+) / methenyltetrahydrofolate cyclohydrolase: SAMN05444156_1828.
* 3-Phospho-D-glycerate => 3-Phosphonooxypyruvate. 3-Phospho-D-glycerate + NAD+ <=> 3-Phosphonooxypyruvate + NADH + H+ (R01513, EC 1.1.1.95). Catalysed by D-3-phosphoglycerate dehydrogenase / 2-oxoglutarate reductase: SAMN05444156_1266, SAMN05444156_2420.
* D-Ribose 5-phosphate <=> 5-Phospho-alpha-D-ribose 1-diphosphate. ATP + D-Ribose 5-phosphate <=> AMP + 5-Phospho-alpha-D-ribose 1-diphosphate (R01049, EC 2.7.6.1). Catalysed by ribose-phosphate pyrophosphokinase: SAMN05444156_0237.
* 2-Oxoglutarate <=> L-Glutamate. L-Glutamate + NADP+ + H2O <=> 2-Oxoglutarate + Ammonia + NADPH + H+ (R00248, EC 1.4.1.3). Catalysed by glutamate dehydrogenase (NAD(P)+): SAMN05444156_0263.
* (Z)-But-2-ene-1,2,3-tricarboxylate <=> (2S,3R)-3-Hydroxybutane-1,2,3-tricarboxylate. (2S,3R)-3-Hydroxybutane-1,2,3-tricarboxylate <=> (Z)-But-2-ene-1,2,3-tricarboxylate + H2O (R04425, EC 4.2.1.99). Catalysed by aconitate hydratase A / 2-methylisocitrate dehydratase: SAMN05444156_2336.
* Pyruvate => Acetyl-CoA. Pyruvate + CoA + NAD+ <=> Acetyl-CoA + CO2 + NADH + H+ (R00209, EC 1.2.1.104). Catalysed by pyruvate dehydrogenase E1 component subunit alpha: SAMN05444156_1316; pyruvate dehydrogenase E1 component subunit beta: SAMN05444156_1315; dihydrolipoyl dehydrogenase: SAMN05444156_0683, SAMN05444156_1601; pyruvate dehydrogenase E2 component (dihydrolipoyllysine-residue acetyltransferase): SAMN05444156_1314.
* Crotonoyl-CoA => Butanoyl-CoA. Butanoyl-CoA + NAD+ <=> Crotonoyl-CoA + NADH + H+ (R01171, EC 1.3.1.44). Catalysed by enoyl-[acyl-carrier protein] reductase / trans-2-enoyl-CoA reductase (NAD+): SAMN05444156_1258.
* 2-Oxoglutarate => Succinyl-CoA. 2-Oxoglutarate + CoA + NAD+ <=> Succinyl-CoA + CO2 + NADH + H+ (R08549, EC 1.2.1.105). Catalysed by 2-oxoglutarate dehydrogenase E1 component: SAMN05444156_1598; dihydrolipoyl dehydrogenase: SAMN05444156_0683, SAMN05444156_1601; 2-oxoglutarate dehydrogenase E2 component (dihydrolipoamide succinyltransferase): SAMN05444156_1599.
* alpha-D-Glucose 6-phosphate <=> beta-D-Fructose 6-phosphate (R02740, EC 5.3.1.9). Catalysed by glucose-6-phosphate isomerase: SAMN05444156_1593, SAMN05444156_2497; glucose-6-phosphate isomerase, archaeal: SAMN05444156_1267.
* D-Gluconic acid => 6-Phospho-D-gluconate. ATP + D-Gluconic acid <=> ADP + 6-Phospho-D-gluconate (R01737, EC 2.7.1.12). Catalysed by gluconokinase: SAMN05444156_0412.
* Formaldehyde => Formate. S-(Hydroxymethyl)glutathione + NAD+ <=> S-Formylglutathione + NADH + H+ (R06983, EC 1.1.1.284). Catalysed by S-(hydroxymethyl)glutathione dehydrogenase / alcohol dehydrogenase: SAMN05444156_0969.
* Links beta-D-Glucose and D-Glucono-1,5-lactone. beta-D-Glucose + NAD+ <=> D-Glucono-1,5-lactone + NADH + H+ (R01520, EC 1.1.1.47). Catalysed by glucose 1-dehydrogenase: SAMN05444156_0216.
* Links beta-D-Glucose and D-Glucono-1,5-lactone. beta-D-Glucose + NADP+ <=> D-Glucono-1,5-lactone + NADPH + H+ (R01521, EC 1.1.1.47). Catalysed by glucose 1-dehydrogenase: SAMN05444156_0216.

The pathway described above: Carbon metabolism - Verrucomicrobium sp. GAS474
KEGG pathway veg01200
Class: Pathway map

Carbon metabolism is the most basic aspect of life. This map presents an overall view of central carbon metabolism, where the number of carbons is shown for each compound denoted by a circle, excluding a cofactor (CoA, CoM, THF, or THMPT) that is replaced by an asterisk. The map contains carbon utilization pathways of glycolysis (map00010), pentose phosphate pathway (map00030), and citrate cycle (map00020), and six known carbon fixation pathways (map00710 and map00720) as well as some pathways of methane metabolism (map00680). The six carbon fixation pathways are: (1) reductive pentose phosphate cycle (Calvin cycle) in plants and cyanobacteria that perform oxygenic photosynthesis, (2) reductive citrate cycle in photosynthetic green sulfur bacteria and some chemolithoautotrophs, (3) 3-hydroxypropionate bi-cycle in photosynthetic green nonsulfur bacteria, two variants of 4-hydroxybutyrate pathways in Crenarchaeota called (4) hydroxypropionate-hydroxybutyrate cycle and (5) dicarboxylate-hydroxybutyrate cycle, and (6) reductive acetyl-CoA pathway in methanogenic bacteria.

Modules complete in this genome
* Cysteine biosynthesis, serine => cysteine (M00021)
* Citrate cycle, first carbon oxidation, oxaloacetate => 2-oxoglutarate (M00010)
* Citrate cycle, second carbon oxidation, 2-oxoglutarate => oxaloacetate (M00011)
* Glycolysis, core module involving three-carbon compounds (M00002)
* Pentose phosphate pathway (Pentose phosphate cycle) (M00004)
* PRPP biosynthesis, ribose-5P => PRPP (M00005)
* Pentose phosphate pathway, oxidative phase, glucose-6P => ribulose-5P (M00006)
* Glycolysis (Embden-Meyerhof pathway), glucose => pyruvate (M00001)
* Pentose phosphate pathway, non-oxidative phase, fructose-6P => ribose-5P (M00007)
* Citrate cycle (TCA cycle, Krebs cycle) (M00009)
* Glycine cleavage system (M00621)
* Phosphate acetyltransferase-acetate kinase pathway, acetyl-CoA => acetate (M00579)
* CAM (Crassulacean acid metabolism), dark (M00168)
* Pyruvate oxidation, pyruvate => acetyl-CoA (M00307)
